One subsystem of EMBL GEMs Robinsoniella peoriensis WT, a genome-scale metabolic model of Robinsoniella peoriensis WT: 6 reactions and 13 genes.
The model file names no subsystems; reactions are grouped by the subsystem or pathway that their identifiers have in BiGG, VMH, KEGG or MetaCyc, so a group may be only a fragment of its pathway.

1. Methylglyoxal synthase, EC 4.2.3.3
   Dihydroxyacetone phosphate => Methylglyoxal + Phosphate  (cytosol)
   Genes: WP_027294083.1 or WP_027294743.1 or WP_044289534.1 (can also be spontaneous)

2. Aldose reductase (methylglyoxal), EC 1.1.1.-
   H+ + Methylglyoxal + NADPH => Acetol + NADP+  (cytosol)
   Genes: WP_027295930.1 or WP_027296343.1 or WP_044295365.1 or WP_044296870.1

3. D-Lactaldehyde:NAD+ 1-oxidoreductase, EC 1.1.1.79
   H+ + Methylglyoxal + NADH => D-Lactaldehyde + NAD+  (cytosol)
   Genes: WP_027294064.1 or WP_044296141.1

4. Lacaldehyde reductase (R-propane-1,2-diol forming), EC 1.1.1.77
   H+ + D-Lactaldehyde + NADH <=> (R)-Propane-1,2-diol + NAD+  (cytosol)

5. Lactoylglutathione lyase, EC 4.4.1.5
   Reduced glutathione + Methylglyoxal => (R)-S-Lactoylglutathione  (cytosol)
   Genes: WP_044292894.1 or WP_044296731.1

6. Hydroxyacylglutathione hydrolase, EC 3.1.2.6
   H2O + (R)-S-Lactoylglutathione => Reduced glutathione + H+ + D-Lactate  (cytosol)
   Genes: WP_044293475.1 or WP_044295745.1

Subsystem: Methylglyoxal Metabolism